Biosynthesis of amino acids - Panicum hallii (Hall's panicgrass)
KEGG pathway phai01230
Organism: Panicum hallii (Hall's panicgrass) (Eukaryotes > Plants > Monocots > Grass family)
Derived from the reference map by orthology, which does not show that the pathway is active here.
Class: Pathway map

This map presents a modular architecture of the biosynthesis pathways of twenty amino acids, which may be viewed as consisting of the core part and its extensions. The core part is the KEGG module for conversion of three-carbon compounds from glyceraldehyde-3P to pyruvate, together with the pathways around serine and glycine. This KEGG module is the most conserved one in the KEGG MODULE database and is found in almost all the completely sequenced genomes. The extensions are the pathways containing the reaction modules RM001, RM033, RM032, and RM002 for biosynthesis of branched-chain amino acids (left) and basic amino acids (bottom), and the pathways for biosynthesis of histidine and aromatic amino acids (top right). It is interesting to note that the so-called essential amino acids that cannot be synthesized in human and other organisms generally appear in these extensions. Furthermore, the bottom extension of basic amino acids appears to be most divergent containing multiple pathways for lysine biosynthesis and multiple gene sets for arginine biosynthesis.

## Valine/isoleucine biosynthesis, pyruvate => valine / 2-oxobutanoate => isoleucine (module M00019, complete in this genome)
Step 1: Pyruvate => (S)-2-Acetolactate. (S)-2-Acetolactate + CO2 <=> 2 Pyruvate (R00226, EC 2.2.1.6). Catalysed by acetolactate synthase I/II/III large subunit: 112881465; acetolactate synthase I/III small subunit: 112892295, 112902844.
Step 2: (S)-2-Acetolactate <=> 3-Hydroxy-3-methyl-2-oxobutanoic acid (R05071, EC 1.1.1.86). Catalysed by ketol-acid reductoisomerase: 112886132, 112894611.
Step 3: 3-Hydroxy-3-methyl-2-oxobutanoic acid => (R)-2,3-Dihydroxy-3-methylbutanoate. (R)-2,3-Dihydroxy-3-methylbutanoate + NADP+ <=> 3-Hydroxy-3-methyl-2-oxobutanoic acid + NADPH + H+ (R04440, EC 1.1.1.86). Catalysed by ketol-acid reductoisomerase: 112886132, 112894611.
  Alternative to steps 2-3: (S)-2-Acetolactate => (R)-2,3-Dihydroxy-3-methylbutanoate. (R)-2,3-Dihydroxy-3-methylbutanoate + NADP+ <=> (S)-2-Acetolactate + NADPH + H+ (R04439, EC 1.1.1.86). Catalysed by ketol-acid reductoisomerase: 112886132, 112894611.
Step 4: (R)-2,3-Dihydroxy-3-methylbutanoate => 3-Methyl-2-oxobutanoic acid. (R)-2,3-Dihydroxy-3-methylbutanoate <=> 3-Methyl-2-oxobutanoic acid + H2O (R04441, EC 4.2.1.9). Catalysed by dihydroxy-acid dehydratase: 112896182.
Step 5: 3-Methyl-2-oxobutanoic acid <=> L-Valine. L-Valine + 2-Oxoglutarate <=> 3-Methyl-2-oxobutanoic acid + L-Glutamate (R01214, EC 2.6.1.42). Catalysed by branched-chain amino acid aminotransferase: 112872594, 112874239, 112878162, 112901472.
Step 6: New starting compound: 2-Oxobutanoate => (S)-2-Aceto-2-hydroxybutanoate. Pyruvate + 2-Oxobutanoate <=> (S)-2-Aceto-2-hydroxybutanoate + CO2 (R08648, EC 2.2.1.6). Catalysed by acetolactate synthase I/II/III large subunit: 112881465; acetolactate synthase I/III small subunit: 112892295, 112902844.
Step 7: (S)-2-Aceto-2-hydroxybutanoate <=> (R)-3-Hydroxy-3-methyl-2-oxopentanoate (R05069, EC 1.1.1.86). Catalysed by ketol-acid reductoisomerase: 112886132, 112894611.
Step 8: (R)-3-Hydroxy-3-methyl-2-oxopentanoate => (R)-2,3-Dihydroxy-3-methylpentanoate. (R)-2,3-Dihydroxy-3-methylpentanoate + NADP+ <=> (R)-3-Hydroxy-3-methyl-2-oxopentanoate + NADPH + H+ (R05068, EC 1.1.1.86). Catalysed by ketol-acid reductoisomerase: 112886132, 112894611.
Step 9: (R)-2,3-Dihydroxy-3-methylpentanoate => (S)-3-Methyl-2-oxopentanoic acid. (R)-2,3-Dihydroxy-3-methylpentanoate <=> (S)-3-Methyl-2-oxopentanoic acid + H2O (R05070, EC 4.2.1.9). Catalysed by dihydroxy-acid dehydratase: 112896182.
Step 10: (S)-3-Methyl-2-oxopentanoic acid <=> L-Isoleucine. L-Isoleucine + 2-Oxoglutarate <=> (S)-3-Methyl-2-oxopentanoic acid + L-Glutamate (R02199, EC 2.6.1.42). Catalysed by branched-chain amino acid aminotransferase: 112872594, 112874239, 112878162, 112901472.

## Lysine biosynthesis, DAP aminotransferase pathway, aspartate => lysine (module M00527, complete in this genome)
Step 1: L-Aspartate => 4-Phospho-L-aspartate. ATP + L-Aspartate <=> ADP + 4-Phospho-L-aspartate (R00480, EC 2.7.2.4). Catalysed by aspartate kinase: 112878279, 112883147, 112895656; bifunctional aspartokinase / homoserine dehydrogenase 1: 112880340.
Step 2: 4-Phospho-L-aspartate => L-Aspartate 4-semialdehyde. L-Aspartate 4-semialdehyde + Orthophosphate + NADP+ <=> 4-Phospho-L-aspartate + NADPH + H+ (R02291, EC 1.2.1.11). Catalysed by aspartate-semialdehyde dehydrogenase: 112875400.
Step 3: L-Aspartate 4-semialdehyde => (2S,4S)-4-Hydroxy-2,3,4,5-tetrahydrodipicolinate. L-Aspartate 4-semialdehyde + Pyruvate <=> (2S,4S)-4-Hydroxy-2,3,4,5-tetrahydrodipicolinate + H2O (R10147, EC 4.3.3.7). Catalysed by 4-hydroxy-tetrahydrodipicolinate synthase: 112888744, 112888764, 112898925.
Step 4: (2S,4S)-4-Hydroxy-2,3,4,5-tetrahydrodipicolinate => 2,3,4,5-Tetrahydrodipicolinate. 2,3,4,5-Tetrahydrodipicolinate + NAD+ + H2O <=> (2S,4S)-4-Hydroxy-2,3,4,5-tetrahydrodipicolinate + NADH + H+ (R04198, EC 1.17.1.8). Catalysed by 4-hydroxy-tetrahydrodipicolinate reductase: 112873685, 112874785. Alternatively: 2,3,4,5-Tetrahydrodipicolinate + NADP+ + H2O <=> (2S,4S)-4-Hydroxy-2,3,4,5-tetrahydrodipicolinate + NADPH + H+ (R04199, EC 1.17.1.8). Catalysed by 4-hydroxy-tetrahydrodipicolinate reductase: 112873685, 112874785.
Step 5: 2,3,4,5-Tetrahydrodipicolinate => LL-2,6-Diaminoheptanedioate. LL-2,6-Diaminoheptanedioate + 2-Oxoglutarate <=> 2,3,4,5-Tetrahydrodipicolinate + L-Glutamate + H2O (R07613, EC 2.6.1.83). Catalysed by LL-diaminopimelate aminotransferase: 112872612, 112877183, 112880273.
Step 6: LL-2,6-Diaminoheptanedioate <=> meso-2,6-Diaminoheptanedioate (R02735, EC 5.1.1.7). Catalysed by diaminopimelate epimerase: 112885983.
Step 7: meso-2,6-Diaminoheptanedioate => L-Lysine. meso-2,6-Diaminoheptanedioate <=> L-Lysine + CO2 (R00451, EC 4.1.1.20). Catalysed by diaminopimelate decarboxylase: 112887274.

## Shikimate pathway, phosphoenolpyruvate + erythrose-4P => chorismate (module M00022, complete in this genome)
Step 1: Phosphoenolpyruvate + D-Erythrose 4-phosphate => 2-Dehydro-3-deoxy-D-arabino-heptonate 7-phosphate. Phosphoenolpyruvate + D-Erythrose 4-phosphate + H2O <=> 2-Dehydro-3-deoxy-D-arabino-heptonate 7-phosphate + Orthophosphate (R01826, EC 2.5.1.54). Catalysed by 3-deoxy-7-phosphoheptulonate synthase: 112873156, 112877846, 112880649, 112896571.
Step 2: 2-Dehydro-3-deoxy-D-arabino-heptonate 7-phosphate => 3-Dehydroquinate. 2-Dehydro-3-deoxy-D-arabino-heptonate 7-phosphate <=> 3-Dehydroquinate + Orthophosphate (R03083, EC 4.2.3.4). Catalysed by 3-dehydroquinate synthase: 112883102.
Step 3: 3-Dehydroquinate => 3-Dehydroshikimate. 3-Dehydroquinate <=> 3-Dehydroshikimate + H2O (R03084, EC 4.2.1.10). Catalysed by 3-dehydroquinate dehydratase / shikimate dehydrogenase: 112885251, 112886785, 112893701.
Step 4: 3-Dehydroshikimate => Shikimate. Shikimate + NADP+ <=> 3-Dehydroshikimate + NADPH + H+ (R02413, EC 1.1.1.25). Catalysed by 3-dehydroquinate dehydratase / shikimate dehydrogenase: 112885251, 112886785, 112893701.
Step 5: Shikimate => Shikimate 3-phosphate. ATP + Shikimate <=> ADP + Shikimate 3-phosphate (R02412, EC 2.7.1.71). Catalysed by shikimate kinase: 112885022, 112889611, 112899232.
Step 6: Shikimate 3-phosphate => 5-O-(1-Carboxyvinyl)-3-phosphoshikimate. Phosphoenolpyruvate + Shikimate 3-phosphate <=> Orthophosphate + 5-O-(1-Carboxyvinyl)-3-phosphoshikimate (R03460, EC 2.5.1.19). Catalysed by 3-phosphoshikimate 1-carboxyvinyltransferase: 112888854.
Step 7: 5-O-(1-Carboxyvinyl)-3-phosphoshikimate => Chorismate. 5-O-(1-Carboxyvinyl)-3-phosphoshikimate <=> Chorismate + Orthophosphate (R01714, EC 4.2.3.5). Catalysed by chorismate synthase: 112874015.

## Methionine biosynthesis, aspartate => homoserine => methionine (module M00017, complete in this genome)
Step 1: L-Aspartate => 4-Phospho-L-aspartate. Reaction R00480 (112878279, 112883147, 112895656, 112880340), as in step 1 of module M00527.
Step 2: 4-Phospho-L-aspartate => L-Aspartate 4-semialdehyde. Reaction R02291 (112875400), as in step 2 of module M00527.
Step 3: L-Aspartate 4-semialdehyde => L-Homoserine. L-Homoserine + NAD+ <=> L-Aspartate 4-semialdehyde + NADH + H+ (R01773, EC 1.1.1.3). Catalysed by homoserine dehydrogenase: 112886174, 112902496; bifunctional aspartokinase / homoserine dehydrogenase 1: 112880340. Alternatively: L-Homoserine + NADP+ <=> L-Aspartate 4-semialdehyde + NADPH + H+ (R01775, EC 1.1.1.3). Catalysed by homoserine dehydrogenase: 112886174, 112902496; bifunctional aspartokinase / homoserine dehydrogenase 1: 112880340.
Step 4: L-Homoserine => O-Succinyl-L-homoserine. Reaction R01777. No gene is listed for this step.
Step 5: O-Succinyl-L-homoserine => L-Cystathionine. Reaction R03260. No gene is listed for this step.
Step 6: From the product of step 3: L-Homoserine => O-Phospho-L-homoserine. ATP + L-Homoserine <=> ADP + O-Phospho-L-homoserine (R01771, EC 2.7.1.39). Catalysed by homoserine kinase: 112888700.
Step 7: O-Phospho-L-homoserine => L-Cystathionine. O-Phospho-L-homoserine + L-Cysteine <=> L-Cystathionine + Orthophosphate (R13363, EC 2.5.1.160). Catalysed by plant cystathionine gamma-synthase: 112875885, 112876249, 112876355.
Step 8: L-Cystathionine => L-Homocysteine. L-Cystathionine + H2O <=> L-Homocysteine + Ammonia + Pyruvate (R01286, EC 4.4.1.13). Catalysed by cysteine-S-conjugate beta-lyase: 112890933.
Step 9: L-Homocysteine => L-Methionine. 5-Methyltetrahydropteroyltri-L-glutamate + L-Homocysteine <=> Tetrahydropteroyltri-L-glutamate + L-Methionine (R04405, EC 2.1.1.14). Catalysed by 5-methyltetrahydropteroyltriglutamate--homocysteine methyltransferase: 112875369, 112884405.

## Tryptophan biosynthesis, chorismate => tryptophan (module M00023, complete in this genome)
Step 1: Chorismate => Anthranilate. Chorismate + Ammonia <=> Anthranilate + Pyruvate + H2O (R00985, EC 4.1.3.27). Catalysed by anthranilate synthase component I: 112876165, 112877041; anthranilate synthase component II: 112873584, 112901729. Alternatively: Chorismate + L-Glutamine <=> Anthranilate + Pyruvate + L-Glutamate (R00986, EC 4.1.3.27). Catalysed by anthranilate synthase component I: 112876165, 112877041; anthranilate synthase component II: 112873584, 112901729.
Step 2: Anthranilate => N-(5-Phospho-D-ribosyl)anthranilate. N-(5-Phospho-D-ribosyl)anthranilate + Diphosphate <=> Anthranilate + 5-Phospho-alpha-D-ribose 1-diphosphate (R01073, EC 2.4.2.18). Catalysed by anthranilate phosphoribosyltransferase: 112874220.
Step 3: N-(5-Phospho-D-ribosyl)anthranilate <=> 1-(2-Carboxyphenylamino)-1-deoxy-D-ribulose 5-phosphate (R03509, EC 5.3.1.24). Catalysed by phosphoribosylanthranilate isomerase: 112879108.
Step 4: 1-(2-Carboxyphenylamino)-1-deoxy-D-ribulose 5-phosphate => Indoleglycerol phosphate. 1-(2-Carboxyphenylamino)-1-deoxy-D-ribulose 5-phosphate <=> Indoleglycerol phosphate + CO2 + H2O (R03508, EC 4.1.1.48). Catalysed by indole-3-glycerol phosphate synthase: 112881923, 112883028, 112890992, 112899314.
Step 5: Indoleglycerol phosphate => L-Tryptophan. L-Serine + Indoleglycerol phosphate <=> L-Tryptophan + D-Glyceraldehyde 3-phosphate + H2O (R02722, EC 4.2.1.20). Catalysed by tryptophan synthase alpha chain: 112874248, 112882973; tryptophan synthase beta chain: 112897110; tryptophan synthase beta chain: 112891201.

## Ornithine biosynthesis, glutamate => ornithine (module M00028, complete in this genome)
Step 1: L-Glutamate => N-Acetyl-L-glutamate. Acetyl-CoA + L-Glutamate <=> CoA + N-Acetyl-L-glutamate (R00259, EC 2.3.1.1). Catalysed by glutamate N-acetyltransferase / amino-acid N-acetyltransferase: 112875262; amino-acid N-acetyltransferase: 112874508, 112880370.
Step 2: N-Acetyl-L-glutamate => N-Acetyl-L-glutamate 5-phosphate. ATP + N-Acetyl-L-glutamate <=> ADP + N-Acetyl-L-glutamate 5-phosphate (R02649, EC 2.7.2.8). Catalysed by acetylglutamate kinase: 112898989, 112901752.
Step 3: N-Acetyl-L-glutamate 5-phosphate => N-Acetyl-L-glutamate 5-semialdehyde. N-Acetyl-L-glutamate 5-semialdehyde + Orthophosphate + NADP+ <=> N-Acetyl-L-glutamate 5-phosphate + NADPH + H+ (R03443, EC 1.2.1.38). Catalysed by N-acetyl-gamma-glutamyl-phosphate reductase: 112878103.
Step 4: N-Acetyl-L-glutamate 5-semialdehyde => N-Acetylornithine. N-Acetylornithine + 2-Oxoglutarate <=> N-Acetyl-L-glutamate 5-semialdehyde + L-Glutamate (R02283, EC 2.6.1.11). Catalysed by acetylornithine aminotransferase: 112886150.
Step 5: N-Acetylornithine => L-Ornithine. N-Acetylornithine + H2O <=> Acetate + L-Ornithine (R00669, EC 3.5.1.14, 3.5.1.16). Catalysed by acetylornithine deacetylase: 112874062; aminoacylase: 112888652, 112897073. Alternatively: N-Acetylornithine + L-Glutamate <=> L-Ornithine + N-Acetyl-L-glutamate (R02282, EC 2.3.1.35). Catalysed by glutamate N-acetyltransferase / amino-acid N-acetyltransferase: 112875262.

## Glycolysis, core module involving three-carbon compounds (module M00002, complete in this genome)
Step 1: Glycerone phosphate <=> D-Glyceraldehyde 3-phosphate. D-Glyceraldehyde 3-phosphate <=> Glycerone phosphate (R01015, EC 5.3.1.1). Catalysed by triosephosphate isomerase (TIM): 112881702, 112891697, 112895729.
Step 2: D-Glyceraldehyde 3-phosphate <=> 3-Phospho-D-glyceroyl phosphate. D-Glyceraldehyde 3-phosphate + Orthophosphate + NAD+ <=> 3-Phospho-D-glyceroyl phosphate + NADH + H+ (R01061, EC 1.2.1.12). Catalysed by glyceraldehyde 3-phosphate dehydrogenase (phosphorylating): 112889037, 112892185, 112894496, 112894521, 112896606, 112896623, 112901018, 112902454.
Step 3: 3-Phospho-D-glyceroyl phosphate <=> 3-Phospho-D-glycerate. ATP + 3-Phospho-D-glycerate <=> ADP + 3-Phospho-D-glyceroyl phosphate (R01512, EC 2.7.2.3). Catalysed by phosphoglycerate kinase: 112875205, 112878750, 112884972, 112890173.
Step 4: 3-Phospho-D-glycerate <=> 2-Phospho-D-glycerate. 2-Phospho-D-glycerate <=> 3-Phospho-D-glycerate (R01518, EC 5.4.2.11, 5.4.2.12). Catalysed by 2,3-bisphosphoglycerate-dependent phosphoglycerate mutase: 112889636, 112897130; 2,3-bisphosphoglycerate-independent phosphoglycerate mutase: 112874328, 112892205, 112900490; 2,3-bisphosphoglycerate-dependent phosphoglycerate mutase: 112897327.
Step 5: 2-Phospho-D-glycerate <=> Phosphoenolpyruvate. 2-Phospho-D-glycerate <=> Phosphoenolpyruvate + H2O (R00658, EC 4.2.1.11). Catalysed by enolase 1/2/3: 112874256, 112879603, 112884969, 112888421, 112888422.
Step 6: Phosphoenolpyruvate => Pyruvate. ATP + Pyruvate <=> ADP + Phosphoenolpyruvate (R00200, EC 2.7.1.40). Catalysed by pyruvate kinase: 112874181, 112877339, 112878050, 112878073, 112880168, 112883364, 112884909, 112895124, 112899633, 112902345, 112902419.

## Pentose phosphate pathway, non-oxidative phase, fructose-6P => ribose-5P (module M00007, complete in this genome)
Step 1: D-Fructose 6-phosphate + D-Glyceraldehyde 3-phosphate <=> D-Erythrose 4-phosphate + D-Xylulose 5-phosphate (R01067, EC 2.2.1.1). Catalysed by transketolase: 112888851, 112888853, 112901413.
Step 2: D-Erythrose 4-phosphate + D-Fructose 6-phosphate <=> Sedoheptulose 7-phosphate + D-Glyceraldehyde 3-phosphate. Sedoheptulose 7-phosphate + D-Glyceraldehyde 3-phosphate <=> D-Erythrose 4-phosphate + D-Fructose 6-phosphate (R08575, EC 2.2.1.2). Catalysed by transaldolase: 112894898, 112898468.
Step 3: Sedoheptulose 7-phosphate + D-Glyceraldehyde 3-phosphate <=> D-Ribose 5-phosphate + D-Xylulose 5-phosphate (R01641, EC 2.2.1.1). Catalysed by transketolase: 112888851, 112888853, 112901413.
Step 4: D-Xylulose 5-phosphate <=> D-Ribulose 5-phosphate. D-Ribulose 5-phosphate <=> D-Xylulose 5-phosphate (R01529, EC 5.1.3.1). Catalysed by ribulose-phosphate 3-epimerase: 112874341, 112879825.
Step 5: D-Ribulose 5-phosphate <=> D-Ribose 5-phosphate. D-Ribose 5-phosphate <=> D-Ribulose 5-phosphate (R01056, EC 5.3.1.6). Catalysed by ribose 5-phosphate isomerase A: 112874590, 112880438, 112884124, 112898937.

## Citrate cycle, first carbon oxidation, oxaloacetate => 2-oxoglutarate (module M00010, complete in this genome)
Step 1: Oxaloacetate + Acetyl-CoA => Citrate. Citrate + CoA <=> Acetyl-CoA + H2O + Oxaloacetate (R00351, EC 2.3.3.1). Catalysed by citrate synthase: 112878748, 112890831.
Step 2: Citrate => Isocitrate. Citrate <=> cis-Aconitate + H2O (R01325, EC 4.2.1.3). Catalysed by aconitate hydratase: 112875173, 112881232, 112896475, 112898997. Then: Isocitrate <=> cis-Aconitate + H2O (R01900, EC 4.2.1.3). Catalysed by aconitate hydratase: 112875173, 112881232, 112896475, 112898997. Alternatively: Citrate <=> Isocitrate (R01324, EC 4.2.1.3). Catalysed by aconitate hydratase: 112875173, 112881232, 112896475, 112898997.
Step 3: Isocitrate => 2-Oxoglutarate. Isocitrate + NADP+ <=> Oxalosuccinate + NADPH + H+ (R01899, EC 1.1.1.42). Catalysed by isocitrate dehydrogenase: 112884321, 112893385, 112900292. Then: Oxalosuccinate <=> 2-Oxoglutarate + CO2 (R00268, EC 1.1.1.42). Catalysed by isocitrate dehydrogenase: 112884321, 112893385, 112900292. Alternatively: Isocitrate + NADP+ <=> 2-Oxoglutarate + CO2 + NADPH + H+ (R00267, EC 1.1.1.42). Catalysed by isocitrate dehydrogenase: 112884321, 112893385, 112900292. Alternatively: Isocitrate + NAD+ <=> 2-Oxoglutarate + CO2 + NADH + H+ (R00709, EC 1.1.1.41). Catalysed by isocitrate dehydrogenase (NAD+): 112875133, 112893423, 112901476.

## Phenylalanine biosynthesis, chorismate => arogenate => phenylalanine (module M00910, complete in this genome)
Step 1: Chorismate <=> Prephenate (R01715, EC 5.4.99.5). Catalysed by chorismate mutase: 112894913, 112895579, 112897698.
Step 2: Prephenate => L-Arogenate. Oxaloacetate + L-Arogenate <=> L-Aspartate + Prephenate (R01731, EC 2.6.1.78). Catalysed by bifunctional aspartate aminotransferase and glutamate/aspartate-prephenate aminotransferase: 112884505. Alternatively: L-Arogenate + 2-Oxoglutarate <=> Prephenate + L-Glutamate (R07276, EC 2.6.1.79). Catalysed by bifunctional aspartate aminotransferase and glutamate/aspartate-prephenate aminotransferase: 112884505.
Step 3: L-Arogenate => L-Phenylalanine. L-Arogenate <=> L-Phenylalanine + H2O + CO2 (R00691, EC 4.2.1.51, 4.2.1.91). Catalysed by arogenate/prephenate dehydratase: 112874343, 112877814, 112880253, 112882570, 112883263, 112901463.

## Serine biosynthesis, glycerate-3P => serine (module M00020, complete in this genome)
Step 1: 3-Phospho-D-glycerate <=> 3-Phosphonooxypyruvate. 3-Phospho-D-glycerate + NAD+ <=> 3-Phosphonooxypyruvate + NADH + H+ (R01513, EC 1.1.1.95). Catalysed by D-3-phosphoglycerate dehydrogenase / 2-oxoglutarate reductase: 112890779, 112897262, 112899407.
Step 2: 3-Phosphonooxypyruvate <=> O-Phospho-L-serine. O-Phospho-L-serine + 2-Oxoglutarate <=> 3-Phosphonooxypyruvate + L-Glutamate (R04173, EC 2.6.1.52). Catalysed by phosphoserine aminotransferase: 112877325.
Step 3: O-Phospho-L-serine => L-Serine. O-Phospho-L-serine + H2O <=> L-Serine + Orthophosphate (R00582, EC 3.1.3.3). Catalysed by phosphoserine phosphatase: 112885533, 112887104, 112902176.

## Proline biosynthesis, glutamate => proline (module M00015, complete in this genome)
Step 1: L-Glutamate => L-Glutamyl 5-phosphate. ATP + L-Glutamate <=> ADP + L-Glutamyl 5-phosphate (R00239, EC 2.7.2.11). Catalysed by delta-1-pyrroline-5-carboxylate synthetase: 112884356, 112892130.
Step 2: L-Glutamyl 5-phosphate => L-Glutamate 5-semialdehyde. L-Glutamate 5-semialdehyde + Orthophosphate + NADP+ <=> L-Glutamyl 5-phosphate + NADPH + H+ (R03313, EC 1.2.1.41). Catalysed by delta-1-pyrroline-5-carboxylate synthetase: 112884356, 112892130.
Step 3: L-Glutamate 5-semialdehyde => (S)-1-Pyrroline-5-carboxylate. L-Glutamate 5-semialdehyde <=> (S)-1-Pyrroline-5-carboxylate + H2O (R03314). Non-enzymatic.
Step 4: (S)-1-Pyrroline-5-carboxylate => L-Proline. L-Proline + NADP+ <=> (S)-1-Pyrroline-5-carboxylate + NADPH + H+ (R01251, EC 1.5.1.2). Catalysed by pyrroline-5-carboxylate reductase: 112892163.

## Arginine biosynthesis, ornithine => arginine (module M00844, complete in this genome)
Step 1: Carbamoyl phosphate + L-Ornithine => L-Citrulline. Carbamoyl phosphate + L-Ornithine <=> Orthophosphate + L-Citrulline (R01398, EC 2.1.3.3). Catalysed by ornithine carbamoyltransferase: 112878969.
Step 2: L-Citrulline + L-Aspartate => N-(L-Arginino)succinate. ATP + L-Citrulline + L-Aspartate <=> AMP + Diphosphate + N-(L-Arginino)succinate (R01954, EC 6.3.4.5). Catalysed by argininosuccinate synthase: 112886592.
Step 3: N-(L-Arginino)succinate => L-Arginine + Fumarate. N-(L-Arginino)succinate <=> Fumarate + L-Arginine (R01086, EC 4.3.2.1). Catalysed by argininosuccinate lyase: 112876881.

## Cysteine biosynthesis, serine => cysteine (module M00021, complete in this genome)
Step 1: L-Serine => O-Acetyl-L-serine. L-Serine + Acetyl-CoA <=> O-Acetyl-L-serine + CoA (R00586, EC 2.3.1.30). Catalysed by serine O-acetyltransferase: 112875093, 112876957, 112886278, 112891479.
Step 2: O-Acetyl-L-serine + Hydrogen sulfide => L-Cysteine. O-Acetyl-L-serine + Hydrogen sulfide <=> L-Cysteine + Acetate (R00897, EC 2.5.1.47). Catalysed by cysteine synthase: 112874262, 112887293, 112888805, 112888806, 112890922, 112893686, 112900219; L-3-cyanoalanine synthase/ cysteine synthase: 112899701.

## Histidine biosynthesis, PRPP => histidine (module M00026, partly present)
Step 1: 5-Phospho-alpha-D-ribose 1-diphosphate => 1-(5-Phospho-D-ribosyl)-ATP. 1-(5-Phospho-D-ribosyl)-ATP + Diphosphate <=> ATP + 5-Phospho-alpha-D-ribose 1-diphosphate (R01071, EC 2.4.2.17). Catalysed by ATP phosphoribosyltransferase: 112878155, 112881402.
Step 2: 1-(5-Phospho-D-ribosyl)-ATP => Phosphoribosyl-AMP. Reaction R04035. No gene is listed for this step.
Step 3: Phosphoribosyl-AMP => 5-(5-Phospho-D-ribosylaminoformimino)-1-(5-phosphoribosyl)-imidazole-4-carboxamide. Reaction R04037. No gene is listed for this step.
Step 4: 5-(5-Phospho-D-ribosylaminoformimino)-1-(5-phosphoribosyl)-imidazole-4-carboxamide <=> N-(5'-Phospho-D-1'-ribulosylformimino)-5-amino-1-(5''-phospho-D-ribosyl)-4-imidazolecarboxamide (R04640, EC 5.3.1.16). Catalysed by phosphoribosylformimino-5-aminoimidazole carboxamide ribotide isomerase: 112884804.
Step 5: N-(5'-Phospho-D-1'-ribulosylformimino)-5-amino-1-(5''-phospho-D-ribosyl)-4-imidazolecarboxamide => D-erythro-1-(Imidazol-4-yl)glycerol 3-phosphate. N-(5'-Phospho-D-1'-ribulosylformimino)-5-amino-1-(5''-phospho-D-ribosyl)-4-imidazolecarboxamide + L-Glutamine <=> D-erythro-1-(Imidazol-4-yl)glycerol 3-phosphate + 1-(5'-Phosphoribosyl)-5-amino-4-imidazolecarboxamide + L-Glutamate (R04558, EC 4.3.2.10). Catalysed by imidazole glycerol-phosphate synthase: 112875382.
Step 6: D-erythro-1-(Imidazol-4-yl)glycerol 3-phosphate => 3-(Imidazol-4-yl)-2-oxopropyl phosphate. D-erythro-1-(Imidazol-4-yl)glycerol 3-phosphate <=> 3-(Imidazol-4-yl)-2-oxopropyl phosphate + H2O (R03457, EC 4.2.1.19). Catalysed by imidazoleglycerol-phosphate dehydratase: 112899815.
Step 7: 3-(Imidazol-4-yl)-2-oxopropyl phosphate => L-Histidinol phosphate. L-Histidinol phosphate + 2-Oxoglutarate <=> 3-(Imidazol-4-yl)-2-oxopropyl phosphate + L-Glutamate (R03243, EC 2.6.1.9). Catalysed by histidinol-phosphate aminotransferase: 112889112.
Step 8: L-Histidinol phosphate => L-Histidinol. L-Histidinol phosphate + H2O <=> L-Histidinol + Orthophosphate (R03013, EC 3.1.3.15). Catalysed by inositol-phosphate phosphatase / L-galactose 1-phosphate phosphatase / histidinol-phosphatase: 112894336.
Step 9: L-Histidinol => L-Histidinal. L-Histidinol + NAD+ <=> L-Histidinal + NADH + H+ (R03012, EC 1.1.1.23). Catalysed by histidinol dehydrogenase: 112877072, 112884580.
Step 10: L-Histidinal => L-Histidine. L-Histidinal + H2O + NAD+ <=> L-Histidine + NADH + H+ (R01163, EC 1.1.1.23). Catalysed by histidinol dehydrogenase: 112877072, 112884580.

## Phenylalanine biosynthesis, chorismate => phenylpyruvate => phenylalanine (module M00024, partly present)
Step 1: Chorismate => Prephenate. Reaction R01715 (112894913, 112895579, 112897698), as in step 1 of module M00910.
Step 2: Prephenate => Phenylpyruvate. Prephenate <=> Phenylpyruvate + H2O + CO2 (R01373, EC 4.2.1.51, 4.2.1.91). Catalysed by arogenate/prephenate dehydratase: 112874343, 112877814, 112880253, 112882570, 112883263, 112901463.
Step 3: Phenylpyruvate => L-Phenylalanine. L-Phenylalanine + 2-Oxoglutarate <=> Phenylpyruvate + L-Glutamate (R00694, EC 2.6.1.1, 2.6.1.9). Catalysed by aspartate aminotransferase, chloroplastic: 112879399; histidinol-phosphate aminotransferase: 112889112; aspartate aminotransferase, cytoplasmic: 112893070; aspartate aminotransferase, mitochondrial: 112881683; bifunctional aspartate aminotransferase and glutamate/aspartate-prephenate aminotransferase: 112884505.

## Isoleucine biosynthesis, pyruvate => 2-oxobutanoate (module M00535, partly present)
Step 1: Pyruvate => (R)-2-Methylmalate. Reaction R07399. No gene is listed for this step.
Step 2: (R)-2-Methylmalate => 2-Methylmaleate. (R)-2-Methylmalate <=> 2-Methylmaleate + H2O (R03896, EC 4.2.1.35). Catalysed by 3-isopropylmalate/(R)-2-methylmalate dehydratase large subunit: 112879517; 3-isopropylmalate/(R)-2-methylmalate dehydratase small subunit: 112878929.
Step 3: 2-Methylmaleate => D-erythro-3-Methylmalate. 2-Methylmaleate + H2O <=> D-erythro-3-Methylmalate (R03898, EC 4.2.1.35). Catalysed by 3-isopropylmalate/(R)-2-methylmalate dehydratase large subunit: 112879517; 3-isopropylmalate/(R)-2-methylmalate dehydratase small subunit: 112878929.
Step 4: D-erythro-3-Methylmalate => 2-Oxobutanoate. 2-Oxobutanoate + CO2 + NADH + H+ <=> D-erythro-3-Methylmalate + NAD+ (R00994, EC 1.1.1.85). Catalysed by 3-isopropylmalate dehydrogenase: 112899656.

## Further reactions
  N-Acetyl-L-citrulline => L-Citrulline. N-Acetyl-L-citrulline + H2O <=> Acetate + L-Citrulline (R09107, EC 3.5.1.16). Catalysed by acetylornithine deacetylase: 112874062.
  L-Threonine => 2-Oxobutanoate. L-Threonine <=> 2-Oxobutanoate + Ammonia (R00996, EC 4.3.1.19). Catalysed by threonine dehydratase: 112876520.
  L-Methionine => S-Adenosyl-L-methionine. Orthophosphate + Diphosphate + S-Adenosyl-L-methionine <=> ATP + L-Methionine + H2O (R00177, EC 2.5.1.6). Catalysed by S-adenosylmethionine synthetase: 112875007, 112885019, 112893219, 112895814.
  L-Arginine => L-Ornithine + Urea. L-Arginine + H2O <=> L-Ornithine + Urea (R00551, EC 3.5.3.1). Catalysed by arginase: 112900409.
  O-Phospho-L-homoserine => L-Threonine. O-Phospho-L-homoserine + H2O <=> L-Threonine + Orthophosphate (R01466, EC 4.2.3.1). Catalysed by threonine synthase: 112887857, 112895191.
  D-Fructose 6-phosphate <=> D-Fructose 1,6-bisphosphate. ATP + D-Fructose 6-phosphate <=> ADP + D-Fructose 1,6-bisphosphate (R00756, EC 2.7.1.11). Catalysed by 6-phosphofructokinase 1: 112875464, 112883359, 112886841, 112887867, 112889000, 112891690, 112893212, 112896320, 112901556.
  D-Fructose 1,6-bisphosphate <=> D-Glyceraldehyde 3-phosphate. D-Fructose 1,6-bisphosphate <=> Glycerone phosphate + D-Glyceraldehyde 3-phosphate (R01068, EC 4.1.2.13). Catalysed by fructose-bisphosphate aldolase, class I: 112884678, 112889976, 112891947, 112892934, 112895089, 112902406.
  3-(4-Hydroxyphenyl)pyruvate => L-Tyrosine. L-Tyrosine + 2-Oxoglutarate <=> 3-(4-Hydroxyphenyl)pyruvate + L-Glutamate (R00734, EC 2.6.1.1, 2.6.1.9). Catalysed by aspartate aminotransferase, chloroplastic: 112879399; histidinol-phosphate aminotransferase: 112889112; aspartate aminotransferase, cytoplasmic: 112893070; aspartate aminotransferase, mitochondrial: 112881683; bifunctional aspartate aminotransferase and glutamate/aspartate-prephenate aminotransferase: 112884505.
  L-Arogenate => L-Tyrosine. L-Arogenate + NADP+ <=> L-Tyrosine + CO2 + NADPH + H+ (R00733, EC 1.3.1.78). Catalysed by arogenate dehydrogenase (NADP+), plant: 112888356, 112888411, 112889471.
  D-Ribose 5-phosphate => 5-Phospho-alpha-D-ribose 1-diphosphate. ATP + D-Ribose 5-phosphate <=> AMP + 5-Phospho-alpha-D-ribose 1-diphosphate (R01049, EC 2.7.6.1). Catalysed by ribose-phosphate pyrophosphokinase: 112874725, 112890856, 112891774.
  3-Methyl-2-oxobutanoic acid => alpha-Isopropylmalate. alpha-Isopropylmalate + CoA <=> Acetyl-CoA + 3-Methyl-2-oxobutanoic acid + H2O (R01213, EC 2.3.3.13). Catalysed by 2-isopropylmalate synthase: 112886726, 112902302.
  alpha-Isopropylmalate => (2R,3S)-3-Isopropylmalate. (2R,3S)-3-Isopropylmalate <=> alpha-Isopropylmalate (R10170, EC 4.2.1.33). Catalysed by 3-isopropylmalate/(R)-2-methylmalate dehydratase large subunit: 112879517; 3-isopropylmalate/(R)-2-methylmalate dehydratase small subunit: 112878929.
  (2R,3S)-3-Isopropylmalate => 4-Methyl-2-oxopentanoate. (2R,3S)-3-Isopropylmalate + NAD+ <=> 4-Methyl-2-oxopentanoate + CO2 + NADH + H+ (R10052, EC 1.1.1.85). Catalysed by 3-isopropylmalate dehydrogenase: 112899656.
  L-Aspartate <=> Oxaloacetate. L-Aspartate + 2-Oxoglutarate <=> Oxaloacetate + L-Glutamate (R00355, EC 2.6.1.1). Catalysed by aspartate aminotransferase, chloroplastic: 112879399; aspartate aminotransferase, cytoplasmic: 112893070; aspartate aminotransferase, mitochondrial: 112881683.
  L-Aspartate => L-Asparagine. ATP + L-Aspartate + L-Glutamine + H2O <=> AMP + Diphosphate + L-Asparagine + L-Glutamate (R00578, EC 6.3.5.4). Catalysed by asparagine synthase (glutamine-hydrolysing): 112875677, 112890943.
  L-Glutamate => L-Glutamine. ATP + L-Glutamate + Ammonia <=> ADP + Orthophosphate + L-Glutamine (R00253, EC 6.3.1.2). Catalysed by glutamine synthetase: 112874674, 112875324, 112888810, 112899796.
  L-Threonine <=> Glycine. L-Threonine <=> Glycine + Acetaldehyde (R00751, EC 4.1.2.48). Catalysed by threonine aldolase: 112899729, 112901293.
  Glycine <=> L-Serine. 5,10-Methylenetetrahydrofolate + Glycine + H2O <=> Tetrahydrofolate + L-Serine (R00945, EC 2.1.2.1). Catalysed by glycine hydroxymethyltransferase: 112876228, 112886237, 112891548, 112893015, 112902407.
  L-Serine => Pyruvate. L-Serine <=> Pyruvate + Ammonia (R00220, EC 4.3.1.19). Catalysed by threonine dehydratase: 112876520.
  2-Oxoglutarate <=> L-Glutamate. L-Alanine + 2-Oxoglutarate <=> Pyruvate + L-Glutamate (R00258, EC 2.6.1.2). Catalysed by alanine transaminase: 112877052, 112877053, 112881966, 112882573; glutamate--glyoxylate aminotransferase: 112882121.
  (S)-1-Pyrroline-5-carboxylate => L-Proline. L-Proline + NAD+ <=> (S)-1-Pyrroline-5-carboxylate + NADH + H+ (R01248, EC 1.5.1.2). Catalysed by pyrroline-5-carboxylate reductase: 112892163.
  O-Phospho-L-serine => L-Cysteine. O-Phospho-L-serine + Hydrogen sulfide <=> L-Cysteine + Orthophosphate (R07274, EC 2.5.1.47). Catalysed by cysteine synthase: 112874262, 112887293, 112888805, 112888806, 112890922, 112893686, 112900219.
  O-Acetyl-L-serine => S-Sulfo-L-cysteine. O-Acetyl-L-serine + Thiosulfate <=> S-Sulfo-L-cysteine + Acetate (R03132, EC 2.5.1.144). Catalysed by S-sulfo-L-cysteine synthase (O-acetyl-L-serine-dependent): 112892986.
  L-Histidinol => L-Histidine. L-Histidinol + 2 NAD+ + H2O <=> L-Histidine + 2 NADH + 2 H+ (R01158, EC 1.1.1.23). Catalysed by histidinol dehydrogenase: 112877072, 112884580.
  L-Leucine <=> 4-Methyl-2-oxopentanoate. L-Leucine + 2-Oxoglutarate <=> 4-Methyl-2-oxopentanoate + L-Glutamate (R01090, EC 2.6.1.42). Catalysed by branched-chain amino acid aminotransferase: 112872594, 112874239, 112878162, 112901472.

## Other genes on the map
  112894413: glutamate synthase 1 [NADH], chloroplastic isoform X1 [K00264; EC 1.4.1.14]

## Modules complete in this genome
  Lysine biosynthesis, DAP aminotransferase pathway, aspartate => lysine (M00527)
  Valine/isoleucine biosynthesis, pyruvate => valine / 2-oxobutanoate => isoleucine (M00019)
  Serine biosynthesis, glycerate-3P => serine (M00020)
  Cysteine biosynthesis, serine => cysteine (M00021)
  Shikimate pathway, phosphoenolpyruvate + erythrose-4P => chorismate (M00022)
  Tryptophan biosynthesis, chorismate => tryptophan (M00023)
  Ornithine biosynthesis, glutamate => ornithine (M00028)
  Tyrosine biosynthesis, chorismate => arogenate => tyrosine (M00040)
  Citrate cycle, first carbon oxidation, oxaloacetate => 2-oxoglutarate (M00010)
  Glycolysis, core module involving three-carbon compounds (M00002)
  PRPP biosynthesis, ribose-5P => PRPP (M00005)
  Pentose phosphate pathway, non-oxidative phase, fructose-6P => ribose-5P (M00007)
  Proline biosynthesis, glutamate => proline (M00015)
  Methionine biosynthesis, aspartate => homoserine => methionine (M00017)
  Threonine biosynthesis, aspartate => homoserine => threonine (M00018)
  Isoleucine biosynthesis, threonine => 2-oxobutanoate => isoleucine (M00570)
  Leucine biosynthesis, 2-oxoisovalerate => 2-oxoisocaproate (M00432)
  Arginine biosynthesis, ornithine => arginine (M00844)
  Phenylalanine biosynthesis, chorismate => arogenate => phenylalanine (M00910)
